O-glycan degradation in Pseudomonas aeruginosa PA21 ST175
Subsystem of AGORA2 Pseudomonas aeruginosa PA21 ST175, a genome-scale metabolic model of Pseudomonas aeruginosa PA21 ST175, version 2.01. It holds 5 reactions and 2 genes.
Reactions are grouped by the subsystem they have in other AGORA2 strains.

- CMP-N-acetyl-beta-neuraminate(2-) + ganglioside GM1 ⇌ CMP + GD1b + H+ in the cytoplasm. GD1b synthase, encoded by H123_RS26070.
- N-Acetyl-D-galactosaminyl-1,4-beta-N-acetylneuraminyl-2,3-alpha-D- galactosyl-1,4-beta-D-glucosylceramide + CMP-N-acetyl-beta-neuraminate(2-) ⇌ CMP + GD2 + H+ in the cytoplasm. GD2 synthase, encoded by H123_RS26070.
- CMP-N-acetyl-beta-neuraminate(2-) + GT1a ⇌ CMP + GQ1 + H+ in the cytoplasm. GQ1 synthase, encoded by H123_RS26070.
- CMP-N-acetyl-beta-neuraminate(2-) + N-acetylneuraminosyl-D-galactosyl-N-acetyl-D-galactosaminyl-(N-acetylneuraminosyl)-D-galactosyl-D-glucosylceramide dianion ⇌ CMP + GT1b + H+ in the cytoplasm. GT1b synthase, encoded by H123_RS26070.
- GT1b + H2O → N-acetylneuraminate + GD1b in the cytoplasm. Sialidase, Cytosol (Neu2), encoded by WP_003087736.1.

Genes: H123_RS26070, WP_003087736.1